Porphyrin and chlorophyll metabolism in Gardnerella vaginalis
Subsystem of 2702.497 (emmamglass/bacterialvaginosis_interactions), a genome-scale metabolic model of Gardnerella vaginalis. It holds 7 reactions and 7 genes.
The model file names no subsystems; reactions are grouped by the subsystem or pathway that their identifiers have in BiGG, VMH, KEGG or MetaCyc, so a group may be only a fragment of its pathway.
Gene identifiers with a prefix, such as lgn:ABM34_00760, appear to be sequence matches in KEGG and can belong to other species.

- Adenosyl cobyrinate diamide + 4 H2O + 4 ATP + 4 L-Glutamine <=> Adenosylcobyric acid + 4 ADP + 4 Phosphate + 4 L-Glutamate + 4 H+ in the cytosol. adenosylcobyric acid synthase (glutamine-hydrolysing) (EC 6.3.5.10), encoded by lgn:ABM34_00760.
- S-Adenosyl-L-methionine + Cobalt-precorrin 5B <=> S-Adenosyl-homocysteine + Cobalt-precorrin 6 + H+ in the cytosol. S-Adenosyl-L-Methionine:Cobalt-Precorrin-5B (C1)-Methyltransferase (EC 2.1.1.195), encoded by fpra:CG447_11805 or pth:PTH_0951.
- Co2+ + Sirohydrochlorin <=> Cobalt-precorrin 2 + 2 H+ in the cytosol. Anaerobic Cobalt Chelatase (EC 4.99.1.3), encoded by kal:KALB_1452.
- CoproporphyrinogenIII + 2 S-Adenosyl-L-methionine <=> 2 L-Methionine + ProtoporphyrinogenIX + 2 5'-Deoxyadenosine + 2 CO2 in the cytosol. Coproporphyrinogen-Iii:S-Adenosyl-L-Methionine Oxidoreductase(Decarboxylating) (EC 1.3.98.3, 1.3.99.22), encoded by dfo:Dform_00671.
- 3 O2 + ProtoporphyrinogenIX <=> 3 H2O2 + Protoporphyrin in the cytosol. Protoporphyrinogen Oxidase (EC 1.3.3.4), no gene assigned.
- Mg + Protoporphyrin + H2O + ATP <=> Mg-protoporphyrin IX + ADP + Phosphate + 3 H+ in the cytosol. Magnesium-protoporphyrin IX chelatase (EC 6.6.1.1), encoded by mka:MK0192.
- L-Glutamate1-semialdehyde <=> 5-Aminolevulinate in the cytosol. (S)-4-Amino-5-oxopentanoate 4,5-aminomutase (EC 5.4.3.8), encoded by ckp:ckrop_1905.

Genes: lgn:ABM34_00760, fpra:CG447_11805, pth:PTH_0951, kal:KALB_1452, dfo:Dform_00671, mka:MK0192, ckp:ckrop_1905